Quorum sensing - Chlamydia trachomatis D/SotonD5
KEGG pathway ctro02024
Organism: Chlamydia trachomatis D/SotonD5 (Prokaryotes > Bacteria > Chlamydiota > Chlamydia)
Projected from a reference pathway through KEGG orthologs, so not all of it need apply to this organism.
Class: Cellular Processes > Cellular community - prokaryotes

## Genes
SOTOND5_00223: inner membrane transporter YjeM [K20265]
SOTOND5_00775: bifunctional diaminohydroxyphosphoribosylaminopyrimidine deaminase/5-amino-6-(5-phosphoribosylamino)uracil reductase [K11752; EC 3.5.4.26, 1.1.1.193]
SOTOND5_00203: oligopeptide ABC transporter substrate-binding protein OppA [K15580]
SOTOND5_00204: oligopeptide transporter permease [K15581]
SOTOND5_00205: oligopeptide ABC transporter permease OppC [K15582]
SOTOND5_00207: dipeptide transporter ATP-binding subunit [K15583]
SOTOND5_00206: oligopeptide transporter ATP-binding component [K10823]
SOTOND5_00141: putative ABC transporter periplasmic-binding protein [K02035]
SOTOND5_00178: putative ABC transporter periplasmic-binding protein [K02035]
SOTOND5_00508: putative ABC transporter periplasmic-binding protein [K02035]
SOTOND5_00507: microcin C ABC transporter permease YejB [K02033]
SOTOND5_00506: microcin C ABC transporter permease [K02034]
SOTOND5_00734: oligopeptide transporter ATP-binding component [K02031]
SOTOND5_00733: dipeptide transporter ATP-binding subunit [K02032]
SOTOND5_00260: putative inner membrane protein translocase component YidC [K03217]
SOTOND5_00473: bifunctional preprotein translocase subunit SecD/SecF [K12257]
SOTOND5_00330: preprotein translocase subunit SecE [K03073]
SOTOND5_00368: preprotein translocase subunit SecG [K03075]
SOTOND5_00542: preprotein translocase subunit SecY [K03076]
SOTOND5_00790: preprotein translocase subunit YajC [K03210]
SOTOND5_00745: preprotein translocase subunit SecA [K03070; EC 7.4.2.8]
SOTOND5_00876: signal recognition particle-docking protein FtsY [K03110]
SOTOND5_00027: signal recognition particle protein [K03106; EC 3.6.5.4]
